One subsystem of Path2Models BMID000000141712, a genome-scale metabolic model of Enterococcus faecium (strain Aus0004): 24 reactions and 25 genes.
The model assigns no subsystems; reactions are grouped by the KEGG pathway of their KEGG reaction, so a group may be only a fragment of its pathway. Arrows are two-way because the pipeline did not curate directions.

- (6S)-5,6,7,8-tetrahydrofolate + N-formylmethionyl-tRNA(fMet) <-> 10-formyltetrahydrofolate(2-) + Met-tRNA(Met) in the intracellular. 10-Formyltetrahydrofolate:L-methionyl-tRNA N-formyltransferase (EC 2.1.2.9), encoded by EFAU004_02621.
- H(+) + diphosphate(3-) + AMP + Met-tRNA(Met) <-> ATP + L-methionine zwitterion + tRNA(Met) in the intracellular. L-Methionine:tRNAMet ligase (AMP-forming) (EC 6.1.1.10), encoded by EFAU004_02273.
- H(+) + ATP + L-cysteine zwitterion + tRNA(Cys) <-> diphosphate(3-) + AMP + L-cysteinyl-tRNA(Cys) in the intracellular. L-Cysteine:tRNA(Cys) ligase (AMP-forming) (EC 6.1.1.16), encoded by EFAU004_02655.
- H(+) + diphosphate(3-) + AMP + L-isoleucyl-tRNA(Ile) <-> L-isoleucine zwitterion + ATP + tRNA(Ile) in the intracellular. L-Isoleucine:tRNA(Ile) ligase (AMP-forming) (EC 6.1.1.5), encoded by EFAU004_00776.
- H(+) + diphosphate(3-) + AMP + Asn-tRNA(Asn) <-> L-asparagine zwitterion + ATP + tRNA(Asn) in the intracellular. L-Asparagine:tRNA(Asn) ligase (AMP-forming) (EC 6.1.1.22), encoded by EFAU004_01925.
- H(+) + diphosphate(3-) + AMP + L-histidyl-tRNA(His) <-> L-histidine zwitterion + ATP + tRNA(His) in the intracellular. L-Histidine:tRNA(His) ligase (AMP-forming) (EC 6.1.1.21), encoded by EFAU004_02496.
- H(+) + diphosphate(3-) + AMP + L-phenylalanyl-tRNA(Phe) <-> ATP + tRNA(Phe) + L-phenylalanine in the intracellular. L-Phenylalanine:tRNA(Ala) ligase (AMP-forming) (EC 6.1.1.20), encoded by EFAU004_01038 or EFAU004_01039.
- 2 H(+) + diphosphate(3-) + AMP + Arg-tRNA(Arg) <-> ATP + L-argininium(1+) + tRNA(Arg) in the intracellular. L-Arginine:tRNA(Arg) ligase (AMP-forming) (EC 6.1.1.19), encoded by EFAU004_01733.
- H(+) + diphosphate(3-) + AMP + glycyl-tRNA(Gly) <-> glycine + ATP + tRNA(Gly) in the intracellular. glycine:tRNA(Gly) ligase (AMP-forming) (EC 6.1.1.14), encoded by EFAU004_01988 or EFAU004_01989.
- ATP + L-aspartate(1-) + tRNA(Asp) <-> diphosphate(3-) + AMP + L-aspartyl-tRNA(Asn) in the intracellular. L-Aspartate:tRNA(Asp) ligase (AMP-forming) (EC 6.1.1.12, 6.1.1.23), encoded by EFAU004_02495.
- H2O + ATP + L-glutamine zwitterion + L-aspartyl-tRNA(Asn) <-> 2 H(+) + ADP + L-glutamate + Asn-tRNA(Asn) + phosphate in the intracellular. Asp-tRNA(Asn):L-glutamine amido-ligase (ADP-forming) (EC 6.3.5.6), encoded by EFAU004_01652 or EFAU004_01653 or EFAU004_01654.
- H2O + ATP + L-glutamine zwitterion + L-glutamyl-tRNA(Glu) <-> 2 H(+) + ADP + L-glutamate + Gln-tRNA(Gln) + phosphate in the intracellular. Glu-tRNA(Gln):L-glutamine amido-ligase(ADP-forming) (EC 6.3.5.7), encoded by EFAU004_01652 or EFAU004_01653 or EFAU004_01654.
- H(+) + ATP + tRNA(Gln) + L-glutamate <-> diphosphate(3-) + AMP + L-glutamyl-tRNA(Glu) in the intracellular. L-Glutamate:tRNA(Gln) ligase (AMP-forming) (EC 6.1.1.24), encoded by EFAU004_02657.
- ATP + L-glutamate + tRNA(Glu) <-> diphosphate(3-) + AMP + L-glutamyl-tRNA(Glu) in the intracellular. L-glutamate:tRNA(Glu) ligase (AMP-forming) (EC 6.1.1.17, 6.1.1.24), encoded by EFAU004_02657.
- H(+) + diphosphate(3-) + AMP + L-seryl-tRNA(Ser) <-> ATP + L-serine + tRNA(Ser) in the intracellular. L-Serine:tRNA(Ser) ligase (AMP-forming) (EC 6.1.1.11), encoded by EFAU004_02854.
- H(+) + ATP + L-serine + tRNA(Sec) <-> diphosphate(3-) + AMP + L-seryl-tRNA(Sec) in the intracellular. L-serine:tRNASec ligase (AMP-forming) (EC 6.1.1.11), encoded by EFAU004_02854.
- H(+) + diphosphate(3-) + AMP + L-valyl-tRNA(Val) <-> L-valine zwitterion + ATP + tRNA(Val) in the intracellular. L-Valine:tRNAVal ligase (AMP-forming) (EC 6.1.1.9), encoded by EFAU004_02203.
- H(+) + diphosphate(3-) + AMP + Ala-tRNA(Ala) <-> ATP + L-alanine zwitterion + tRNA(Ala) in the intracellular. L-Alanine:tRNA(Ala) ligase (AMP-forming) (EC 6.1.1.7), encoded by EFAU004_00982.
- H(+) + ATP + L-lysinium(1+) + MNXM95609 <-> diphosphate(3-) + AMP + L-lysyl-tRNA(Lys) in the intracellular. L-Lysine:tRNALys ligase (AMP-forming) (EC 6.1.1.6), encoded by EFAU004_02596.
- H(+) + diphosphate(3-) + AMP + Leu-tRNA(Leu) <-> L-leucine zwitterion + ATP + tRNA(Leu) in the intracellular. L-Leucine:tRNA(Leu) ligase (AMP-forming) (EC 6.1.1.4), encoded by EFAU004_02583.
- H(+) + diphosphate(3-) + AMP + L-threonyl-tRNA(Thr) <-> L-threonine zwitterion + ATP + tRNA(Thr) in the intracellular. L-Threonine:tRNA(Thr) ligase (AMP-forming) (EC 6.1.1.3), encoded by EFAU004_01301.
- H(+) + diphosphate(3-) + AMP + L-tryptophyl-tRNA(Trp) <-> ATP + tRNA(Trp) + L-tryptophan zwitterion in the intracellular. L-Tryptophan -tRNA(Trp) ligase (AMP-forming) (EC 6.1.1.2), encoded by EFAU004_01037.
- H(+) + diphosphate(3-) + AMP + L-tyrosyl-tRNA(Tyr) <-> ATP + L-tyrosine zwitterion + tRNA(Tyr) in the intracellular. L-Tyrosine:tRNA(Tyr) ligase (AMP-forming) (EC 6.1.1.1), encoded by EFAU004_00401.
- H(+) + diphosphate(3-) + AMP + L-prolyl-tRNA(Pro) <-> L-proline + ATP + tRNA(Pro) in the intracellular. L-proline:tRNA(Pro) ligase (AMP-forming) (EC 6.1.1.15), encoded by EFAU004_01721.

Subsystem: Aminoacyl-tRNA biosynthesis